Cardiolipin Biosynthesis CL(i-14:0/i-15:0/a-15:0/i-15:0)[rac] (SMP0434782)

Organism: Homo sapiens
Category: Metabolite Pathway / Metabolic

Description
Cardiolipin (CL) is an important component of the inner mitochondrial membrane where it constitutes about 20% of the total lipid composition. It is essential for the optimal function of numerous enzymes that are involved in mitochondrial energy metabolism (Wikipedia). Cardiolipin biosynthesis occurs mainly in the mitochondria, but there also exists an alternative synthesis route for CDP-diacylglycerol that takes place in the endoplasmic reticulum. This second route may supplement this pathway. All membrane-localized enzymes are coloured dark green in the image. First, dihydroxyacetone phosphate (or glycerone phosphate) from glycolysis is used by the cytosolic enzyme glycerol-3-phosphate dehydrogenase [NAD(+)] to synthesize sn-glycerol 3-phosphate. Second, the mitochondrial outer membrane enzyme glycerol-3-phosphate acyltransferase esterifies an acyl-group to the sn-1 position of sn-glycerol 3-phosphate to form 1-acyl-sn-glycerol 3-phosphate (lysophosphatidic acid or LPA). Third, the enzyme 1-acyl-sn-glycerol-3-phosphate acyltransferase converts LPA into phosphatidic acid (PA or 1,2-diacyl-sn-glycerol 3-phosphate) by esterifying an acyl-group to the sn-2 position of the glycerol backbone. PA is then transferred to the inner mitochondrial membrane to continue cardiolipin synthesis. Fourth, magnesium-dependent phosphatidate cytidylyltransferase catalyzes the conversion of PA into CDP-diacylglycerol. Fifth, CDP-diacylglycerol--glycerol-3-phosphate 3-phosphatidyltransferase synthesizes phosphatidylglycerophosphate (PGP). Sixth, phosphatidylglycerophosphatase and protein-tyrosine phosphatase dephosphorylates PGP to form phosphatidylglycerol (PG). Last, cardiolipin synthase catalyzes the synthesis of cardiolipin by transferring a phosphatidyl group from a second CDP-diacylglycerol to PG. It requires a divalent metal cation cofactor.

Reactions among these elements
1. Dihydroxyacetone phosphate + NADH => Glycerol 3-phosphate + NAD; catalysed by Glycerol-3-phosphate dehydrogenase [NAD(+)], cytoplasmic (GPD1)
2. Isotetradecanoyl-CoA + Glycerol 3-phosphate => Coenzyme A + LysoPA(i-14:0/0:0); catalysed by Glycerol-3-phosphate acyltransferase (GPAM)
3. LysoPA(i-14:0/0:0) + Isopentadecanoyl-CoA => PA(i-14:0/i-15:0) + Coenzyme A; catalysed by 1-Acyl-sn-glycerol-3-phosphate acyltransferase epsilon (AGPAT5)
4. Cytidine triphosphate + PA(i-14:0/i-15:0) => Pyrophosphate + CDP-DG(i-14:0/i-15:0); catalysed by Phosphatidate cytidylyltransferase 2 (CDS2)
5. CDP-DG(i-14:0/i-15:0) + Glycerol 3-phosphate => PGP(i-14:0/i-15:0) + Cytidine monophosphate; catalysed by CDP-diacylglycerol--glycerol-3-phosphate 3-phosphatidyltransferase, mitochondrial (PGS1)

Proteins
Glycerol-3-phosphate dehydrogenase [NAD(+)], cytoplasmic (GPD1, P21695); 1-Acyl-sn-glycerol-3-phosphate acyltransferase epsilon (AGPAT5, Q9NUQ2); Phosphatidate cytidylyltransferase 2 (CDS2, O95674); CDP-diacylglycerol--glycerol-3-phosphate 3-phosphatidyltransferase, mitochondrial (PGS1, Q32NB8); Phosphatidylglycerophosphatase and protein-tyrosine phosphatase 1 (PTPMT1, Q8WUK0); Cardiolipin synthase (CRLS1, Q9UJA2); Glycerol-3-phosphate acyltransferase

Genes in the diagram
GPAM

Metabolites
CDP-DG(a-15:0/i-15:0); CDP-DG(i-14:0/i-15:0); Coenzyme A; Cytidine monophosphate; Cytidine triphosphate; Dihydroxyacetone phosphate; Glycerol 3-phosphate; Hydrogen Ion; Isopentadecanoyl-CoA; Isotetradecanoyl-CoA; LysoPA(i-14:0/0:0); NAD; NADH; PA(i-14:0/i-15:0); PG(16:0/16:0); PGP(i-14:0/i-15:0); Phosphate; Pyrophosphate; Water

References
PMID 16678169, PMID 21173190, PMID 22409430, PMID 18238778, PMID 16460752, PMID 24549054, PMID 7772607, PMID 14702039, PMID 17974005